28116.0 (lanl/friendlyNets): Fatty acid biosynthesis
Organism: Bacteroides ovatus
36 reactions and 27 genes.
The model file names no subsystems; reactions are grouped by the subsystem or pathway that their identifiers have in BiGG, VMH, KEGG or MetaCyc, so a group may be only a fragment of its pathway.

- (R)-3-Hydroxyoctanoyl-[acyl-carrier protein] <-> (2E)-Octenoyl-[acp] + H2O in the cytosol. (3R)-3-Hydroxybutanoyl-[acyl-carrier-protein] hydro-lyase (EC 2.3.1.85, 2.3.1.86, 4.2.1.58), encoded by QRQ55886.1.
- NADH + H+ + (2E)-Octenoyl-[acp] -> NAD + Octanoyl-ACP in the cytosol. Octanoyl-[acyl-carrier protein]:malonyl-CoA C-acyltransferase(decarboxylating, oxoacyl- and enoyl-reducing) (EC 1.3.1.9, 2.3.1.86), encoded by QRQ55874.1.
- Octanoyl-ACP + H2O -> octanoate + H+ + ACP in the cytosol. fatty-acyl-ACP hydrolase (EC 3.1.2.-, 3.1.2.14), encoded by QRQ58291.1.
- hexadecanoyl-acp + CoA + H+ <-> Palmitoyl-CoA + ACP in the cytosol. [Acyl-carrier-protein] acetyltransferase, encoded by QRQ57111.1.
- H+ + Malonyl-CoA + ACP <-> CoA + Malonyl-acyl-carrierprotein- in the cytosol. Malonyl-CoA:[acyl-carrier-protein] S-malonyltransferase (EC 2.3.1.39, 2.3.1.85, 2.3.1.86), encoded by QRQ54970.1 or QRQ55499.1 or QRQ55505.1 or QRQ57111.1.
- Butyryl-ACP + Malonyl-acyl-carrierprotein- -> 3-Oxohexanoyl-[acp] + CO2 + ACP in the cytosol. butyryl-[acyl-carrier protein]:malonyl-[acyl-carrier-protein] C-acyltransferase (decarboxylating) (EC 2.3.1.179, 2.3.1.180, 2.3.1.41), encoded by QRQ55506.1 or QRQ55500.1 or QRQ55498.1 or QRQ54969.1.
- D-3-Hydroxyhexanoyl-[acp] + NADP <-> NADPH + 3-Oxohexanoyl-[acp] in the cytosol. (3R)-3-Hydroxyhexanoyl-[acyl-carrier-protein]:NADP+ oxidoreductase (EC 1.1.1.100, 2.3.1.85, 2.3.1.86), encoded by QRQ57621.1 or QRQ55342.1.
- Acetyl-CoA + ACP <-> CoA + Acetyl-ACP in the cytosol. acetyl-CoA:[acyl-carrier-protein] S-acetyltransferase (EC 2.3.1.179, 2.3.1.180, 2.3.1.38), encoded by QRQ54970.1 or QRQ55499.1 or QRQ55505.1.
- Acetyl-ACP + Malonyl-acyl-carrierprotein- -> CO2 + Acetoacetyl-ACP + ACP in the cytosol. Acyl-[acyl-carrier-protein]:malonyl-[acyl-carrier-protein] C-acyltransferase (decarboxylating) (EC 2.3.1.179, 2.3.1.180, 2.3.1.41), encoded by QRQ55506.1 or QRQ55500.1 or QRQ55498.1 or QRQ54969.1.
- NADP + (R)-3-Hydroxybutanoyl-[acyl-carrier protein] <-> NADPH + Acetoacetyl-ACP in the cytosol. (3R)-3-Hydroxybutanoyl-[acyl-carrier protein]:NADP+ oxidoreductase (EC 1.1.1.100, 2.3.1.85, 2.3.1.86), encoded by QRQ57621.1 or QRQ55342.1.
- Hexanoyl-ACP + H+ + Malonyl-acyl-carrierprotein- -> 3-oxooctanoyl-acp + CO2 + ACP in the cytosol. hexanoyl-[acyl-carrier protein]:malonyl-[acyl-carrier-protein] C-acyltransferase (decarboxylating) (EC 2.3.1.179, 2.3.1.180, 2.3.1.41), encoded by QRQ55506.1 or QRQ55500.1 or QRQ55498.1 or QRQ54969.1.
- NADP + (R)-3-Hydroxyoctanoyl-[acyl-carrier protein] <-> NADPH + H+ + 3-oxooctanoyl-acp in the cytosol. (3R)-3-Hydroxyoctanoyl-[acyl-carrier-protein]:NADP+ oxidoreductase (EC 1.1.1.100, 2.3.1.85, 2.3.1.86), encoded by QRQ57621.1 or QRQ55342.1.
- Acetyl-CoA + Malonyl-acyl-carrierprotein- -> Acetoacetyl-ACP + CoA + CO2 in the cytosol. FabH (EC 2.3.1.180), encoded by QRQ55387.1 or QRQ56843.1.
- Decanoyl-ACP + Malonyl-acyl-carrierprotein- -> 3-oxododecanoyl-acp + CO2 + ACP in the cytosol. Decanoyl-[acyl-carrier protein]:malonyl-[acyl-carrier-protein] C-acyltransferase (decarboxylating) (EC 2.3.1.179, 2.3.1.180, 2.3.1.41), encoded by QRQ55506.1 or QRQ55500.1 or QRQ55498.1 or QRQ54969.1.
- D-3-Hydroxydodecanoyl-[acp] + NADP <-> NADPH + 3-oxododecanoyl-acp in the cytosol. (3R)-3-Hydroxydodecanoyl-[acyl-carrier-protein]:NADP+ oxidoreductase (EC 1.1.1.100, 2.3.1.85, 2.3.1.86), encoded by QRQ57621.1 or QRQ55342.1.
- Dodecanoyl-ACP + Malonyl-acyl-carrierprotein- -> 3-oxotetradecanoyl-acp + CO2 + ACP in the cytosol. dodecanoyl-[acyl-carrier-protein]:malonyl-[acyl-carrier-protein] C-acyltransferase (decarboxylating) (EC 2.3.1.179, 2.3.1.180, 2.3.1.41), encoded by QRQ55506.1 or QRQ55500.1 or QRQ55498.1 or QRQ54969.1.
- NADP + HMA <-> NADPH + 3-oxotetradecanoyl-acp in the cytosol. (3R)-3-Hydroxytetradecanoyl-[acyl-carrier-protein]:NADP+ oxidoreductase (EC 1.1.1.100, 2.3.1.85, 2.3.1.86), encoded by QRQ57621.1 or QRQ55342.1.
- Myristoyl-ACP + Malonyl-acyl-carrierprotein- -> CO2 + 3-oxohexadecanoyl-acp + ACP in the cytosol. Tetradecanoyl-[acyl-carrier protein]:malonyl-[acyl-carrier-protein] C-acyltransferase (decarboxylating) (EC 2.3.1.179, 2.3.1.180, 2.3.1.41), encoded by QRQ55506.1 or QRQ55500.1 or QRQ55498.1 or QRQ54969.1.
- R-3-hydroxypalmitoyl-acyl-carrierprotein- + NADP <-> 3-oxohexadecanoyl-acp + NADPH in the cytosol. (3R)-3-Hydroxypalmitoyl-[acyl-carrier-protein]:NADP+ oxidoreductase (EC 1.1.1.100, 2.3.1.85, 2.3.1.86), encoded by QRQ57621.1 or QRQ55342.1.
- Octanoyl-ACP + Malonyl-acyl-carrierprotein- -> CO2 + 3-oxodecanoyl-acp + ACP in the cytosol. Octanoyl-[acyl-carrier protein]:malonyl-[acyl-carrier-protein] C-acyltransferase (decarboxylating) (EC 2.3.1.179, 2.3.1.180, 2.3.1.41), encoded by QRQ55506.1 or QRQ55500.1 or QRQ55498.1 or QRQ54969.1.
- (R)-3-Hydroxydecanoyl-[acyl-carrier protein] + NADP <-> 3-oxodecanoyl-acp + NADPH + H+ in the cytosol. (3R)-3-Hydroxydecanoyl-[acyl-carrier-protein]:NADP+ oxidoreductase (EC 1.1.1.100, 2.3.1.85, 2.3.1.86), encoded by QRQ57621.1 or QRQ55342.1.
- (R)-3-Hydroxybutanoyl-[acyl-carrier protein] <-> But-2-enoyl-[acyl-carrier protein] + H2O in the cytosol. (3R)-3-Hydroxybutanoyl-[acyl-carrier-protein] hydro-lyase (EC 4.2.1.58), encoded by QRQ55886.1.
- NADH + 2 H+ + But-2-enoyl-[acyl-carrier protein] -> NAD + Butyryl-ACP in the cytosol. Butyryl-[acyl-carrier protein]:malonyl-CoA C-acyltransferase(decarboxylating, oxoacyl- and enoyl-reducing) (EC 1.3.1.9, 2.3.1.86), encoded by QRQ55874.1.
- (2E)-Decenoyl-[acp] + NADH + 2 H+ -> NAD + Decanoyl-ACP in the cytosol. Decanoyl-[acyl-carrier protein]:malonyl-CoA C-acyltransferase(decarboxylating, oxoacyl- and enoyl-reducing) (EC 1.3.1.9, 2.3.1.86), encoded by QRQ55874.1.
- H2O + Decanoyl-ACP -> Decanoate + H+ + ACP in the cytosol. fatty-acyl-ACP hydrolase (EC 3.1.2.-, 3.1.2.14), encoded by QRQ58291.1.
- D-3-Hydroxyhexanoyl-[acp] <-> (2E)-Hexenoyl-[acp] + H2O in the cytosol. (3R)-3-Hydroxybutanoyl-[acyl-carrier-protein] hydro-lyase (EC 2.3.1.85, 2.3.1.86, 4.2.1.58), encoded by QRQ55886.1.
- NADH + H+ + (2E)-Hexenoyl-[acp] -> NAD + Hexanoyl-ACP in the cytosol. Hexanoyl-[acyl-carrier protein]:malonyl-CoA C-acyltransferase(decarboxylating, oxoacyl- and enoyl-reducing) (EC 1.3.1.9, 2.3.1.86), encoded by QRQ55874.1.
- D-3-Hydroxydodecanoyl-[acp] <-> H2O + (2E)-Dodecenoyl-[acp] in the cytosol. (3R)-3-Hydroxybutanoyl-[acyl-carrier-protein] hydro-lyase (EC 2.3.1.85, 2.3.1.86, 4.2.1.58), encoded by QRQ55886.1.
- (2E)-Dodecenoyl-[acp] + NADH + 2 H+ -> Dodecanoyl-ACP + NAD in the cytosol. Dodecanoyl-[acyl-carrier protein]:malonyl-CoA C-acyltransferase(decarboxylating, oxoacyl- and enoyl-reducing) (EC 1.3.1.9, 2.3.1.86), encoded by QRQ55874.1.
- H2O + Dodecanoyl-ACP -> ddca + H+ + ACP in the cytosol. Dodecanoyl-[acyl-carrier-protein] hydrolase (EC 3.1.2.14, 3.1.2.21), encoded by QRQ58291.1.
- ATP + Acetyl-CoA + H2CO3 -> ADP + Phosphate + H+ + Malonyl-CoA in the cytosol. Acetyl-CoA:carbon-dioxide ligase (ADP-forming) (EC 6.4.1.2), encoded by QRQ59080.1 or QRQ58124.1 or QRQ57971.1 or QRQ57721.1 or QRQ58125.1 or QRQ57723.1 or QRQ58125.1 or QRQ57723.1.
- (2E)-Tetradecenoyl-[acp] + NADH + 2 H+ -> NAD + Myristoyl-ACP in the cytosol. Tetradecanoyl-[acyl-carrier protein]:malonyl-CoA C-acyltransferase(decarboxylating, oxoacyl- and enoyl-reducing) (EC 1.3.1.9, 2.3.1.86), encoded by QRQ55874.1.
- R-3-hydroxypalmitoyl-acyl-carrierprotein- <-> H2O + (2E)-Hexadecenoyl-[acp] in the cytosol. (3R)-3-Hydroxypalmitoyl-[acyl-carrier-protein] hydro-lyase (EC 2.3.1.85, 2.3.1.86, 4.2.1.61), encoded by QRQ55886.1.
- (2E)-Hexadecenoyl-[acp] + NADH + H+ -> NAD + hexadecanoyl-acp in the cytosol. Hexadecanoyl-[acyl-carrier protein]:malonyl-CoA C-acyltransferase(decarboxylating, oxoacyl- and enoyl-reducing) (EC 1.3.1.9, 2.3.1.86), encoded by QRQ55874.1.
- H2O + hexadecanoyl-acp -> Palmitate + ACP in the cytosol. Oleoyl-[acyl-carrier-protein] hydrolase (EC 2.3.1.85, 3.1.2.14), encoded by QRQ58291.1.
- ATP + CoA + Palmitate -> PPi + AMP + H+ + Palmitoyl-CoA in the cytosol. Palmitate:CoA ligase (AMP-forming) (EC 6.2.1.3), encoded by QRQ58910.1 or QRQ56662.1 or QRQ57620.1 or QRQ58385.1 or QRQ57231.1 or QRQ55121.1.

Genes: QRQ55886.1, QRQ55506.1, QRQ55500.1, QRQ55498.1, QRQ54969.1, QRQ55874.1, QRQ55387.1, QRQ56843.1, QRQ57111.1, QRQ57621.1, QRQ55342.1, QRQ58291.1, QRQ54970.1, QRQ55499.1, QRQ55505.1, QRQ58910.1, QRQ56662.1, QRQ57620.1, QRQ58385.1, QRQ57231.1, QRQ55121.1, QRQ59080.1, QRQ58124.1, QRQ57971.1, QRQ57721.1, QRQ58125.1, QRQ57723.1